Pyrimidine metabolism in Streptococcus mitis
Subsystem of 28037.232 (emmamglass/PATHGENN), a genome-scale metabolic model of Streptococcus mitis. It holds 57 reactions and 45 genes.
The model file names no subsystems; reactions are grouped by the subsystem or pathway that their identifiers have in BiGG, VMH, KEGG or MetaCyc, so a group may be only a fragment of its pathway.
The model names genes by KEGG entries, such as smb:smi_0406. These are probably homologs, not this organism's own genes.

1. 3-Hydroxypropionate:Nadp+ Oxidoreductase, EC 1.1.1.-, 1.1.1.298
   NADP + Hydracrylic acid <-> NADPH + 3-Oxopropanoate + H+  (cytosol)
   Genes: smb:smi_0406

2. Deoxycytidine aminohydrolase, EC 3.5.4.14, 3.5.4.5
   Deoxycytidine + H2O + H+ <-> Deoxyuridine + NH3  (cytosol)
   Genes: spw:SPCG_0786 or sans:DK43_08140 or sagp:V193_04415

3. deoxyuridine:orthophosphate 2-deoxy-D-ribosyltransferase, EC 2.4.2.1, 2.4.2.23, 2.4.2.3
   Phosphate + Deoxyuridine <-> Uracil + deoxyribose-1-phosphate  (cytosol)
   Genes: spv:SPH_0941 or sgw:D7D53_03290 or smb:smi_0879 or pbf:CFX0092_A2771

4. Uridine:Phosphate Alpha-D-Ribosyltransferase, EC 2.4.2.2, 2.4.2.3
   Phosphate + Uridine <-> Uracil + Ribose 1-phosphate  (cytosol)
   Genes: spv:SPH_0941 or pbf:CFX0092_A2771

5. UMP diphosphorylase, EC 2.4.2.9
   Uracil + PRPP -> PPi + H+ + UMP  (cytosol)
   Genes: std:SPPN_06350 or snd:MYY_0780

6. ITP:uridine 5'-phosphotransferase, EC 2.7.1.48
   ITP + Uridine <-> IDP + H+ + UMP  (cytosol)
   Genes: stv:V470_03930

7. ITP:cytidine 5'-phosphotransferase, EC 2.7.1.48
   ITP + Cytidine <-> CMP + H+ + IDP  (cytosol)
   Genes: stv:V470_03930

8. dUTP:uridine 5'-phosphotransferase, EC 2.7.1.48
   dUTP + Uridine <-> dUDP + H+ + UMP  (cytosol)
   Genes: stv:V470_03930

9. dGTP:uridine 5'-phosphotransferase, EC 2.7.1.48
   dGTP + Uridine <-> dGDP + H+ + UMP  (cytosol)
   Genes: stv:V470_03930

10. GTP:uridine 5'-phosphotransferase, EC 2.7.1.48
   GTP + Uridine <-> GDP + H+ + UMP  (cytosol)
   Genes: stv:V470_03930

11. UTP:uridine 5'-phosphotransferase, EC 2.7.1.48
   UTP + Uridine <-> UDP + H+ + UMP  (cytosol)
   Genes: stv:V470_03930

12. dCTP:uridine 5'-phosphotransferase, EC 2.7.1.48
   Uridine + dCTP <-> H+ + UMP + dCDP  (cytosol)
   Genes: stv:V470_03930

13. dTTP:uridine 5'-phosphotransferase, EC 2.7.1.48
   Uridine + TTP <-> H+ + UMP + dTDP  (cytosol)
   Genes: stv:V470_03930

14. ATP:uridine 5'-phosphotransferase, EC 2.7.1.48
   ATP + Uridine <-> ADP + H+ + UMP  (cytosol)
   Genes: stv:V470_03930

15. dATP:uridine 5'-phosphotransferase, EC 2.7.1.48
   dATP + Uridine <-> H+ + UMP + dADP  (cytosol)
   Genes: stv:V470_03930

16. Ump Kinase, EC 2.7.4.14, 2.7.4.22, 2.7.4.4
   ATP + H+ + UMP <-> ADP + UDP  (cytosol)
   Genes: snv:SPNINV200_08630 or smb:smi_0672

17. dATP:cytidine 5'-phosphotransferase, EC 2.7.1.48
   dATP + Cytidine <-> dADP + CMP + H+  (cytosol)
   Genes: stv:V470_03930

18. dTTP:cytidine 5'-phosphotransferase, EC 2.7.1.48
   TTP + Cytidine <-> dTDP + CMP + H+  (cytosol)
   Genes: stv:V470_03930

19. Dtdp Phosphotransferase, EC 2.7.4.6
   ATP + dTDP <-> ADP + TTP  (cytosol)
   Genes: smb:smi_1845

20. Thymidylate Kinase, EC 2.7.4.12, 2.7.4.13, 2.7.4.9
   dTMP + ATP + H+ <-> ADP + dTDP  (cytosol)
   Genes: tfu:Tfu_2783 or sgw:D7D53_03105

21. dCTP:cytidine 5'-phosphotransferase, EC 2.7.1.48
   dCTP + Cytidine <-> CMP + dCDP + H+  (cytosol)
   Genes: stv:V470_03930

22. Dcdp Phosphotransferase, EC 2.7.4.6
   ATP + dCDP <-> ADP + dCTP  (cytosol)
   Genes: smb:smi_1845

23. 2'-Deoxycytidine diphosphate:oxidized-thioredoxin 2'-oxidoreductase, EC 1.17.4.1
   CDP + trdrd <-> H2O + dCDP + trdox  (cytosol)
   Genes: cmu:TC_0214 or jpo:G7058_09485 or abi:Aboo_1160 or sgw:D7D53_04670 or sgw:D7D53_04665

24. Cytidylate Kinase, EC 2.7.4.14, 2.7.4.25
   dCMP + ATP + H+ <-> ADP + dCDP  (cytosol)
   Genes: smb:smi_0672

25. Thioredoxin Reductase (Nadph), EC 1.6.4.5, 1.8.1.9
   NADPH + H+ + trdox <-> NADP + trdrd  (cytosol)
   Genes: spd:SPD_1287 or pasa:BAOM_2122 or sphe:GFH32_17950 or msal:DSM43276_02439 or upv:EJN92_20725

26. 2'-Deoxyuridine 5'-diphosphate:oxidized-thioredoxin, EC 1.17.4.1
   UDP + trdrd <-> H2O + dUDP + trdox  (cytosol)
   Genes: cmu:TC_0214 or jpo:G7058_09485 or abi:Aboo_1160 or sgw:D7D53_04670 or sgw:D7D53_04665

27. dUTP:cytidine 5'-phosphotransferase, EC 2.7.1.48
   dUTP + Cytidine <-> CMP + H+ + dUDP  (cytosol)
   Genes: stv:V470_03930

28. Dudp Phosphotransferase, EC 2.7.4.6
   ATP + dUDP <-> ADP + dUTP  (cytosol)
   Genes: smb:smi_1845

29. Dutp Pyrophosphatase, EC 3.6.1.19, 3.6.1.23
   H2O + dUTP -> PPi + 2 H+ + dUMP  (cytosol)
   Genes: ntr:B0W44_04475 or smb:smi_0026 or sgw:D7D53_07255

30. ATP:dUMP phosphotransferase, EC 2.7.4.4, 2.7.4.9
   dUMP + ATP + H+ <-> ADP + dUDP  (cytosol)
   Genes: tfu:Tfu_2783 or sgw:D7D53_03105

31. 5,10-Methylenetetrahydrofolate:dUMP C-methyltransferase, EC 2.1.1.45
   5-10-Methylenetetrahydrofolate + dUMP -> dTMP + Dihydrofolate  (cytosol)
   Genes: std:SPPN_03495

32. ATP:thymidine 5'-phosphotransferase, EC 2.7.1.21
   Thymidine + ATP <-> dTMP + ADP + H+  (cytosol)
   Genes: sgw:D7D53_04570

33. Dcmp Aminohydrolase, EC 3.5.4.12
   H2O + H+ + dCMP <-> NH3 + dUMP  (cytosol)
   Genes: spn:SP_0744

34. ATP:deoxyuridine 5'-phosphotransferase, EC 2.7.1.21
   ATP + Deoxyuridine <-> ADP + H+ + dUMP  (cytosol)
   Genes: sgw:D7D53_04570

35. dGTP:cytidine 5'-phosphotransferase, EC 2.7.1.48
   dGTP + Cytidine <-> CMP + H+ + dGDP  (cytosol)
   Genes: stv:V470_03930

36. Cytidine:orthophosphate alpha-D-ribosyltransferase, EC 2.4.2.2
   Cytosine + Ribose 1-phosphate -> Phosphate + Cytidine  (cytosol)
   Genes: spv:SPH_0941

37. Cytidine Deaminase, EC 3.5.4.5
   Cytidine + H2O + H+ <-> Uridine + NH3  (cytosol)
   Genes: spw:SPCG_0786 or sans:DK43_08140 or sagp:V193_04415

38. UTP:cytidine 5'-phosphotransferase, EC 2.7.1.48
   UTP + Cytidine <-> UDP + CMP + H+  (cytosol)
   Genes: stv:V470_03930

39. ATP:cytidine 5'-phosphotransferase, EC 2.7.1.-, 2.7.1.213, 2.7.1.48
   ATP + Cytidine <-> ADP + CMP + H+  (cytosol)
   Genes: stv:V470_03930

40. GTP:cytidine 5'-phosphotransferase, EC 2.7.1.-, 2.7.1.48
   GTP + Cytidine <-> GDP + CMP + H+  (cytosol)
   Genes: stv:V470_03930

41. Thymidine:Phosphate Deoxy-Alpha-D-Ribosyltransferase, EC 2.4.2.2, 2.4.2.4
   Thymidine + Phosphate <-> Thymine + deoxyribose-1-phosphate  (cytosol)
   Genes: spv:SPH_0941

42. (Z)-3-ureidoacrylate-peracid amidohydrolase, EC 3.5.1.-, 3.5.1.110
   (2Z)-3-(carbamoylamino)prop-2-eneperoxoic acid + H2O <-> (2Z)-3-aminoprop-2-eneperoxoic acid + Carbamate + H+  (cytosol)
   Genes: aff:H3L97_02205

43. Ureidoacrylate Amidohydrolase, EC 3.5.1.110
   (2Z)-3-(carbamoylamino)prop-2-enoate + H2O -> (2Z)-3-aminoprop-2-enoate + H+ + Carbamate  (cytosol)
   Genes: aff:H3L97_02205

44. P1,P4-Bis(5'-Uridyl)-Tetraphosphate Uridylohydrolase, EC 3.6.1.17
   UppppU + H2O -> UMP + UTP + H+  (cytosol)
   Genes: ttn:TTX_1445

45. CTP synthase, EC 6.3.4.2
   UTP + H2O + ATP + L-Glutamine -> ADP + Phosphate + L-Glutamate + CTP + 2 H+  (cytosol)
   Genes: sgw:D7D53_06860

46. ATP:CDP phosphotransferase, EC 2.7.4.6
   CDP + ATP <-> ADP + CTP  (cytosol)
   Genes: smb:smi_1845

47. Utp:Ammonia Ligase (Adp-Forming), EC 6.3.4.2
   ATP + NH3 + UTP -> ADP + Phosphate + CTP + 2 H+  (cytosol)
   Genes: sgw:D7D53_06860

48. ATP:UDP phosphotransferase, EC 2.7.4.6
   ATP + UDP <-> ADP + UTP  (cytosol)
   Genes: smb:smi_1845

49. CARBPSYN-RXN, EC 6.3.5.5
   H2O + 2 ATP + L-Glutamine + H2CO3 -> Carbamoylphosphate + 2 ADP + Phosphate + L-Glutamate + 2 H+  (cytosol)
   Genes: sgw:D7D53_02675 or std:SPPN_06340 or haxi:HAALTHF_04080n

50. ASPCARBTRANS-RXN, EC 2.1.3.2
   L-Aspartate + Carbamoylphosphate -> N-Carbamoyl-L-aspartate + Phosphate + H+  (cytosol)
   Genes: spn:SP_1277

51. Dihydroorotase, EC 3.5.2.3
   H+ + N-Carbamoyl-L-aspartate <-> H2O + S-Dihydroorotate  (cytosol)
   Genes: sgw:D7D53_04155

52. (S)-Dihydroorotate:Nad+ Oxidoreductase, EC 1.3.1.14, 1.3.3.2
   S-Dihydroorotate + NAD <-> Orotate + NADH + H+  (cytosol)
   Genes: smb:smi_0965 or pmx:PERMA_0405

53. OPRT, EC 2.4.2.10
   Orotidylic acid + PPi + H+ <-> PRPP + Orotate  (cytosol)
   Genes: stv:V470_06860

54. Dihydroorotate Dehydrogenase (Ambiguous), EC 1.3.3.1, 1.3.98.1
   O2 + S-Dihydroorotate -> H2O2 + Orotate  (cytosol)
   Genes: stv:V470_03580

55. Atp:2'-Deoxy-5-Hydroxymethylcytidine-5'-Diphosphate Phosphotransferase, EC 2.7.4.6
   2'-Deoxy-5-hydroxymethylcytidine-5'-diphosphate + ATP <-> 2'-Deoxy-5-hydroxymethylcytidine-5'-triphosphate + ADP  (cytosol)
   Genes: smb:smi_1845

56. Cytidylate Kinase, EC 2.7.4.14, 2.7.4.25
   ATP + CMP + H+ <-> ADP + CDP  (cytosol)
   Genes: smb:smi_0672

57. ODCase, EC 4.1.1.23
   H+ + Orotidylic acid -> CO2 + UMP  (cytosol)
   Genes: snv:SPNINV200_06180

Genes: smb:smi_0406, spw:SPCG_0786, sans:DK43_08140, sagp:V193_04415, spv:SPH_0941, sgw:D7D53_03290, smb:smi_0879, pbf:CFX0092_A2771, spd:SPD_1287, pasa:BAOM_2122, sphe:GFH32_17950, msal:DSM43276_02439, upv:EJN92_20725, sgw:D7D53_06860, aff:H3L97_02205, ttn:TTX_1445, stv:V470_03930, std:SPPN_06350, snd:MYY_0780, sgw:D7D53_02675, std:SPPN_06340, haxi:HAALTHF_04080n, smb:smi_1845, tfu:Tfu_2783, sgw:D7D53_03105, cmu:TC_0214, jpo:G7058_09485, abi:Aboo_1160, sgw:D7D53_04670, sgw:D7D53_04665, ntr:B0W44_04475, smb:smi_0026, sgw:D7D53_07255, smb:smi_0965, pmx:PERMA_0405, std:SPPN_03495, stv:V470_06860, spn:SP_1277, snv:SPNINV200_08630, smb:smi_0672, stv:V470_03580, sgw:D7D53_04155, spn:SP_0744, snv:SPNINV200_06180, sgw:D7D53_04570